Ralstonia solanacearum (kerima01/FluxAnalysis_Ralstonia): Ethanol degradation
Organism: Ralstonia solanacearum
3 reactions and 5 genes.

reaction | equation | compartment | EC | gene rule | PMID
alcohol dehydrogenase ethanol | Nicotinamide adenine dinucleotide + Ethanol <=> proton H + Nicotinamide adenine dinucleotide reduced + Acetaldehyde | cytoplasm | 1.1.1.1, 1.1.1.71 | RSc1505 or RSp0069 | -
aldehyde dehydrogenase acetaldehyde NADP | H2O + Nicotinamide adenine dinucleotide phosphate + Acetaldehyde => Acetate + Nicotinamide adenine dinucleotide phosphate reduced + 2 proton H | cytoplasm | 1.2.1.-, 1.2.1.4, 1.2.1.5 | RSc3128 | -
aldehyde dehydrogenase acetaldehyde NAD | H2O + Nicotinamide adenine dinucleotide + Acetaldehyde => Acetate + Nicotinamide adenine dinucleotide reduced + 2 proton H | cytoplasm | - | RSc2350 or RSc2110 | -